Fatty acid biosynthesis in Saccharomyces cerevisiae S288C
Subsystem of iND750 (opencobra/m_model_collection), a genome-scale metabolic model of Saccharomyces cerevisiae S288C. It holds 25 reactions and 11 genes.
The model file names no subsystems; reactions are grouped by the subsystem or pathway that their identifiers have in BiGG, VMH, KEGG or MetaCyc, so a group may be only a fragment of its pathway.

1. Myristicoyl-CoA desaturase (n-C14:0CoA -> n-C14:1CoA), EC 1.14.19.1
   Tetradecanoyl-CoA (n-C14:0CoA) + NADPH + H+ + O2 => 2 H2O + Tetradecenoyl-CoA (n-C14:1CoA) + NADP+  (cytosol)

2. Oleoyl-CoA desaturase (n-C18:1CoA -> n-C18:2CoA)
   Octadecenoyl-CoA (n-C18:1CoA) + NADPH + O2 + H+ => 2 H2O + Octadecynoyl-CoA (n-C18:2CoA) + NADP+  (cytosol)

3. fatty-acid--CoA ligase (octadecynoate)
   ATP + CoA + octadecadienoate (n-C18:2) <=> Diphosphate + Octadecynoyl-CoA (n-C18:2CoA) + AMP  (cytosol)
   Genes: FAA4 [YMR246W] or FAA3 [YIL009W] or FAA1 [YOR317W]

4. fatty-acid--CoA ligase (decanoate), peroxisomal, EC 6.2.1.3
   CoA + Decanoate (n-C10:0) + ATP <=> Decanoyl-CoA (n-C10:0CoA) + Diphosphate + AMP  (peroxisome)
   Genes: FAA2 [YER015W]

5. fatty-acid--CoA ligase (dodecanoate), peroxisomal, EC 6.2.1.3
   CoA + Dodecanoate (n-C12:0) + ATP <=> Dodecanoyl-CoA (n-C12:0CoA) + Diphosphate + AMP  (peroxisome)
   Genes: FAA2 [YER015W]

6. fatty-acid--CoA ligase (tetradecanoate), peroxisomal
   tetradecanoate (n-C14:0) + CoA + ATP <=> Diphosphate + AMP + Tetradecanoyl-CoA (n-C14:0CoA)  (peroxisome)
   Genes: FAA2 [YER015W]

7. fatty-acid--CoA ligase (tetradecenoate), peroxisomal, EC 6.2.1.3
   CoA + tetradecenoate (n-C14:1) + ATP <=> Diphosphate + AMP + Tetradecenoyl-CoA (n-C14:1CoA)  (peroxisome)
   Genes: FAA2 [YER015W]

8. fatty-acid--CoA ligase (hexadecanoate), peroxisomal, EC 6.2.1.3
   Hexadecanoate (n-C16:0) + CoA + ATP <=> Palmitoyl-CoA (n-C16:0CoA) + Diphosphate + AMP  (peroxisome)
   Genes: FAA2 [YER015W]

9. fatty-acid--CoA ligase (hexadecenoate), peroxisomal
   CoA + Hexadecenoate (n-C16:1) + ATP <=> Diphosphate + AMP + Hexadecenoyl-CoA (n-C16:1CoA)  (peroxisome)
   Genes: FAA2 [YER015W]

10. fatty-acid--CoA ligase (n-C24:0), peroxisomal
   CoA + tetracosanoate (n-C24:0) + ATP <=> tetracosanoyl-CoA (n-C24:0CoA) + Diphosphate + AMP  (peroxisome)
   Genes: FAT1 [YBR041W]

11. fatty-acid--CoA ligase (n-C26:0), peroxisomal
   ATP + CoA + hexacosanoate (n-C26:0) <=> Hexacosanoyl-CoA (n-C26:0CoA) + Diphosphate + AMP  (peroxisome)
   Genes: FAT1 [YBR041W]

12. fatty-acid--CoA ligase (octanoate), peroxisomal, EC 6.2.1.3
   octanoate (n-C8:0) + CoA + ATP <=> Octanoyl-CoA (n-C8:0CoA) + Diphosphate + AMP  (peroxisome)
   Genes: FAA2 [YER015W]

13. 3-hydroxyacyl-CoA dehydrogenase, EC 1.1.1.211, 1.1.1.35
   (S)-3-Hydroxyacyl-CoA + NAD+ <=> H+ + 3-Oxoacyl-CoA + NADH  (peroxisome)
   Genes: FOX2 [YKR009C]

14. 3-ketoacyl-CoA thiolase, peroxisomal, EC 2.3.1.16
   3-Oxoacyl-CoA + CoA => Acyl-CoA + Acetyl-CoA  (peroxisome)
   Genes: POT1 [YIL160C]

15. Acetyl-CoA ACP transacylase, EC 2.3.1.-, 2.3.1.179, 2.3.1.180
   Acetyl-CoA + acyl carrier protein <=> CoA + Acetyl-ACP  (mitochondria)
   Genes: CEM1 [YER061C]

16. fatty acyl-ACP synthase (n-C8:0ACP), mitochondrial, lumped reaction
   3 Malonyl-[acyl-carrier protein] + Acetyl-ACP + 6 NADPH + 9 H+ => 6 NADP+ + Octanoyl-ACP (n-C8:0ACP) + 3 acyl carrier protein + 3 H2O + 3 CO2  (mitochondria)
   Genes: ACP1 [YKL192C] and CEM1 [YER061C] and OAR1 [YKL055C] and MCT1 [YOR221C]

17. fatty-acyl-ACP synthase (n-C10:0ACP), mitochondrial
   Malonyl-[acyl-carrier protein] + Octanoyl-ACP (n-C8:0ACP) + 2 NADPH + 3 H+ => 2 NADP+ + CO2 + H2O + Decanoyl-ACP (n-C10:0ACP) + acyl carrier protein  (mitochondria)
   Genes: ACP1 [YKL192C] and CEM1 [YER061C] and OAR1 [YKL055C] and MCT1 [YOR221C]

18. fatty-acyl-ACP synthase (n-C12:0ACP), mitochondrial
   Malonyl-[acyl-carrier protein] + 2 NADPH + 3 H+ + Decanoyl-ACP (n-C10:0ACP) => 2 NADP+ + Dodecanoyl-ACP (n-C12:0ACP) + acyl carrier protein + H2O + CO2  (mitochondria)
   Genes: ACP1 [YKL192C] and CEM1 [YER061C] and OAR1 [YKL055C] and MCT1 [YOR221C]

19. fatty-acyl-ACP synthase (n-C14:0ACP), mitochondrial
   Malonyl-[acyl-carrier protein] + Dodecanoyl-ACP (n-C12:0ACP) + 2 NADPH + 3 H+ => 2 NADP+ + Myristoyl-ACP (n-C14:0ACP) + acyl carrier protein + H2O + CO2  (mitochondria)
   Genes: ACP1 [YKL192C] and CEM1 [YER061C] and OAR1 [YKL055C] and MCT1 [YOR221C]

20. fatty-acyl-ACP synthase (n-C16:0ACP), mitochondrial
   Malonyl-[acyl-carrier protein] + Myristoyl-ACP (n-C14:0ACP) + 2 NADPH + 3 H+ => 2 NADP+ + Palmitoyl-ACP (n-C16:0ACP) + acyl carrier protein + H2O + CO2  (mitochondria)
   Genes: ACP1 [YKL192C] and OAR1 [YKL055C] and CEM1 [YER061C] and MCT1 [YOR221C]

21. fatty-acyl-ACP synthase (n-C18:0ACP), mitochondrial
   Malonyl-[acyl-carrier protein] + Palmitoyl-ACP (n-C16:0ACP) + 2 NADPH + 3 H+ => 2 NADP+ + Octadecanoyl-ACP (n-C18:0ACP) + acyl carrier protein + H2O + CO2  (mitochondria)
   Genes: ACP1 [YKL192C] and CEM1 [YER061C] and OAR1 [YKL055C] and MCT1 [YOR221C]

22. fatty-acyl-ACP synthase (n-C18:1ACP), mitochondrial
   Malonyl-[acyl-carrier protein] + Palmitoyl-ACP (n-C16:0ACP) + 3 NADPH + O2 + 4 H+ => acyl carrier protein + 3 NADP+ + 3 H2O + cis-octadec-11-enoyl-[acyl-carrier protein] (n-C18:1) + CO2  (mitochondria)
   Genes: ACP1 [YKL192C] and OAR1 [YKL055C] and CEM1 [YER061C] and MCT1 [YOR221C]

23. fatty-acyl-ACP synthase (n-C18:2ACP), mitochondrial
   Malonyl-[acyl-carrier protein] + Palmitoyl-ACP (n-C16:0ACP) + 4 NADPH + 2 O2 + 5 H+ => Octadecynoyl-ACP (n-C18:2ACP) + 4 NADP+ + acyl carrier protein + 5 H2O + CO2  (mitochondria)
   Genes: ACP1 [YKL192C] and OAR1 [YKL055C] and CEM1 [YER061C] and MCT1 [YOR221C]

24. fatty-acyl-ACP synthase (n-C16:1ACP), mitochondrial
   Malonyl-[acyl-carrier protein] + Myristoyl-ACP (n-C14:0ACP) + 3 NADPH + 4 H+ + O2 => cis-hexadec-9-enoyl-[acyl-carrier protein] (n-C16:1) + 3 NADP+ + acyl carrier protein + 3 H2O + CO2  (mitochondria)
   Genes: ACP1 [YKL192C] and OAR1 [YKL055C] and CEM1 [YER061C] and MCT1 [YOR221C]

25. fatty-acyl-ACP synthase (n-C14:1ACP), mitochondrial
   Malonyl-[acyl-carrier protein] + Dodecanoyl-ACP (n-C12:0ACP) + 3 NADPH + 4 H+ + O2 => acyl carrier protein + 3 NADP+ + cis-tetradec-7-enoyl-[acyl-carrier protein] (n-C14:1) + 3 H2O + CO2  (mitochondria)
   Genes: ACP1 [YKL192C] and CEM1 [YER061C] and OAR1 [YKL055C] and MCT1 [YOR221C]

Genes: CEM1, FAA2, FAA4, FAA3, FAA1, FAT1, ACP1, OAR1, MCT1, FOX2, POT1